Inositol phosphate metabolism - Labrenzia sp. CP4
KEGG pathway lap00562
Organism: Labrenzia sp. CP4 (Prokaryotes > Bacteria > Alphaproteobacteria > Labrenzia)
The steps and any description are KEGG's general ones. This genome's genes are matched to them by orthology.
Only part of this genome's gene assignments is listed here.
Class: Metabolism > Carbohydrate metabolism

[Reactions]
  1D-myo-Inositol 3-phosphate => myo-Inositol. 1D-myo-Inositol 3-phosphate + H2O <=> myo-Inositol + Orthophosphate (R01187, EC 3.1.3.25). Catalysed by myo-inositol-1(or 4)-monophosphatase: ACP90_03150, ACP90_04740, ACP90_17320, ACP90_23040.
  Inositol 1-phosphate => myo-Inositol. Inositol 1-phosphate + H2O <=> myo-Inositol + Orthophosphate (R01185, EC 3.1.3.25). Catalysed by myo-inositol-1(or 4)-monophosphatase: ACP90_03150, ACP90_04740, ACP90_17320, ACP90_23040.
  myo-Inositol <=> 2,4,6/3,5-Pentahydroxycyclohexanone. myo-Inositol + NAD+ <=> 2,4,6/3,5-Pentahydroxycyclohexanone + NADH + H+ (R01183, EC 1.1.1.18). Catalysed by myo-inositol 2-dehydrogenase / D-chiro-inositol 1-dehydrogenase: ACP90_05430.
  2,4,6/3,5-Pentahydroxycyclohexanone <=> 3D-3,5/4-Trihydroxycyclohexane-1,2-dione. 2,4,6/3,5-Pentahydroxycyclohexanone <=> 3D-3,5/4-Trihydroxycyclohexane-1,2-dione + H2O (R02782, EC 4.2.1.44). Catalysed by inosose dehydratase: ACP90_05395.
  3D-3,5/4-Trihydroxycyclohexane-1,2-dione => 5-Deoxy-D-glucuronate. 3D-3,5/4-Trihydroxycyclohexane-1,2-dione + H2O <=> 5-Deoxy-D-glucuronate (R08603, EC 3.7.1.22). Catalysed by 3D-(3,5/4)-trihydroxycyclohexane-1,2-dione acylhydrolase (decyclizing): ACP90_05400.
  5-Deoxy-D-glucuronate <=> 2-Deoxy-5-keto-D-gluconic acid (R08503, EC 5.3.1.30). Catalysed by 5-deoxy-glucuronate isomerase: ACP90_05390.
  2-Deoxy-5-keto-D-gluconic acid => 2-Deoxy-5-keto-D-gluconic acid 6-phosphate. 2-Deoxy-5-keto-D-gluconic acid + ATP <=> 2-Deoxy-5-keto-D-gluconic acid 6-phosphate + ADP (R05661, EC 2.7.1.92). Catalysed by 5-dehydro-2-deoxygluconokinase: ACP90_05405.
  3-Oxopropanoate => Acetyl-CoA. 3-Oxopropanoate + CoA + NAD+ <=> Acetyl-CoA + CO2 + NADH + H+ (R00705, EC 1.2.1.18, 1.2.1.27). Catalysed by malonate-semialdehyde dehydrogenase (acetylating) / methylmalonate-semialdehyde dehydrogenase: ACP90_16580.
  3-Oxopropanoate => Acetyl-CoA. 3-Oxopropanoate + CoA + NADP+ <=> Acetyl-CoA + CO2 + NADPH + H+ (R00706, EC 1.2.1.18). Catalysed by malonate-semialdehyde dehydrogenase (acetylating) / methylmalonate-semialdehyde dehydrogenase: ACP90_16580.
  Glycerone phosphate => D-Glyceraldehyde 3-phosphate. D-Glyceraldehyde 3-phosphate <=> Glycerone phosphate (R01015, EC 5.3.1.1). Catalysed by triosephosphate isomerase (TIM): ACP90_14250.
  myo-Inositol 4-phosphate => myo-Inositol. myo-Inositol 4-phosphate + H2O <=> myo-Inositol + Orthophosphate (R01186, EC 3.1.3.25). Catalysed by myo-inositol-1(or 4)-monophosphatase: ACP90_03150, ACP90_04740, ACP90_17320, ACP90_23040.
  1D-chiro-Inositol <=> 1-Keto-D-chiro-inositol. 1D-chiro-Inositol + NAD+ <=> 1-Keto-D-chiro-inositol + NADH + H+ (R09951, EC 1.1.1.369). Catalysed by myo-inositol 2-dehydrogenase / D-chiro-inositol 1-dehydrogenase: ACP90_05430.
